Zymomonas mobilis subsp. mobilis ZM4 (ModelSEED/ProjectNotebooks): genome-scale metabolic model of Zymomonas mobilis subsp. mobilis ZM4 = ATCC 31821
File Zymomonas mobilis subsp. mobilis ZM4.xml in the GitHub repository ModelSEED/ProjectNotebooks.

The model has 874 reactions, 866 metabolites and 508 genes. Metabolites by compartment: cytosol 802, extracellular space 64.
The model file names no subsystems; reactions are grouped by the subsystem or pathway that their identifiers have in BiGG, VMH, KEGG or MetaCyc, so a group may be only a fragment of its pathway.

Subsystems (reactions, genes):
- Reactions with no subsystem: 258, 176
- Transport: 66, 34
- Exchange and demand reactions: 65, 0
- Purine metabolism: 41, 32
- Fatty acid biosynthesis: 32, 7
- Pyrimidine metabolism: 31, 28
- Porphyrin and chlorophyll metabolism: 21, 15
- Arginine and proline metabolism: 20, 17
- Phenylalanine, tyrosine and tryptophan biosynthesis: 19, 21
- Lipopolysaccharide biosynthesis: 18, 4
- Glycolysis / Gluconeogenesis: 17, 18
- Glycine, serine and threonine metabolism: 16, 20
- Ubiquinone and other terpenoid-quinone biosynthesis: 15, 9
- Cysteine and methionine metabolism: 14, 13
- Folate biosynthesis: 13, 11
- Pantothenate and CoA biosynthesis: 12, 10
- Terpenoid backbone biosynthesis: 12, 8
- Valine, leucine and isoleucine biosynthesis: 10, 7
- Alanine, aspartate and glutamate metabolism: 10, 12
- Pentose phosphate pathway: 10, 10
- Vitamin B6 metabolism: 9, 7
- Histidine metabolism: 9, 10
- Lysine biosynthesis: 9, 8
- Riboflavin metabolism: 9, 7
- Nicotinate and nicotinamide metabolism: 9, 7
- One carbon pool by folate: 8, 5
- Citrate cycle (TCA cycle): 7, 6
- Pyruvate metabolism: 7, 8
- Amino sugar and nucleotide sugar metabolism: 7, 6
- Glyoxylate and dicarboxylate metabolism: 6, 6
- Streptomycin biosynthesis: 6, 4
- Peptidoglycan biosynthesis: 6, 4
- Thiamine metabolism: 6, 6
- Glutathione metabolism: 5, 8
- Biotin metabolism: 4, 5
- Glycerophospholipid metabolism: 4, 3
- Valine, leucine and isoleucine degradation: 3, 1
- Carotenoid biosynthesis: 3, 3
- Nitrogen metabolism: 3, 4
- D-Glutamine and D-glutamate metabolism: 3, 3
- Lysine degradation: 2, 1
- Methane metabolism: 2, 2
- Carbon fixation in photosynthetic organisms: 2, 2
- Glycerolipid metabolism: 2, 3
- beta-Alanine metabolism: 2, 2
- Lipid A-core biosynthesis (E. coli K-12): 2, 1
- superpathway of chorismate metabolism: 2, 2
- D-Alanine metabolism: 2, 2
- Sulfur metabolism: 2, 3
- Pentose and glucuronate interconversions: 2, 2
- long-chain fatty acid activation: 2, 1
- Inositol phosphate metabolism: 2, 1
- Fructose and mannose metabolism: 2, 2
- L-lysine biosynthesis I: 1, 2
- Tropane, piperidine and pyridine alkaloid biosynthesis: 1, 0
- rubber biosynthesis: 1, 1
- L-leucine degradation I: 1, 1
- Starch and sucrose metabolism: 1, 1
- Cyanoamino acid metabolism: 1, 1
- catechol degradation to beta-ketoadipate: 1, 1
- Biosynthesis of siderophore group nonribosomal peptides: 1, 1
- Aminobenzoate degradation: 1, 1
- aerobic respiration I (cytochrome c): 1, 1
- Propanoate metabolism: 1, 1
- Benzoate degradation: 1, 1
- ophiobolin F biosynthesis: 1, 2
- superpathway of methylglyoxal degradation: 1, 1
- superpathway of histidine, purine, and pyrimidine biosynthesis: 1, 1
- pentose phosphate pathway (oxidative branch) I: 1, 1
- superoxide radicals degradation: 1, 1
- superpathway of phospholipid biosynthesis I (bacteria): 1, 2
- Galactose metabolism: 1, 1
- superpathway of (Kdo)2-lipid A biosynthesis: 1, 1
- Phenylalanine metabolism: 1, 3
- ATP biosynthesis: 1, 8
- (aminomethyl)phosphonate degradation: 1, 1
- aminopropanol phosphate biosynthesis II: 1, 0
- L-isoleucine degradation I: 1, 1

Biomass reaction Biomass: 5.20996e-06 5-Methyltetrahydrofolate + 3.21316e-06 NADP + 6.57722e-06 GMP + 3.15338e-05 Peptidoglycan polymer (n subunits) + 3.11643e-06 CoA + 4.2517e-05 Fe2+ + 5.37461e-06 Tetrahydrofolate + 5.0551e-06 10-Formyltetrahydrofolate + 3.39167e-06 2-Demethylmenaquinone 8 + 1.49844e-05 core oligosaccharide lipid A + 4.2517e-05 fe3 + 1.73853e-05 Dianteisoheptadecanoylphosphatidylethanolamine + 3.77929e-05 Cu2+ + 3.32535e-06 Menaquinone 8 + 3.663e-05 Zn2+ + 3.04081e-06 FAD + 5.39898e-06 GDP + 5.95238e-05 Ca2+ + 8.89047e-06 Isoheptadecanoylcardiolipin (B. subtilis) + 4.96032e-06 CTP + 5.9673e-06 S-Adenosyl-L-methionine + 6.76407e-05 Bactoprenyl diphosphate + 6.88137e-06 AMP + 7.39426e-06 CMP + 5.62873e-06 TPP + 8.54993e-06 Stearoylcardiolipin (B. subtilis) + 6.80272e-05 Cl- + 40 ATP + 1.50789e-06 Calomide + 1.60875e-05 Spermidine + 9.67867e-06 Pyridoxal phosphate + 8.89047e-06 Anteisoheptadecanoylcardiolipin (B. subtilis) + 6.10501e-05 K+ + 9.92063e-05 Mg + 5.93754e-06 CDP + 4.03551e-05 Co2+ + 4.57875e-06 GTP + 4.329e-05 Mn2+ + 6.33232e-06 Riboflavin + 1.67336e-05 phosphatidylethanolamine dioctadecanoyl + 1.35281e-05 PPi + 3.5966e-06 NAD + 0.025 DNA + 6.66933e-06 ACP + 1.73853e-05 Diisoheptadecanoylphosphatidylethanolamine + 0.5 Protein + 2.48016e-05 Sulfate + 40 H2O + 3.27955e-06 Ubiquinone-8 + 0.05 mRNA => 40 H+ + 6.66933e-06 apo-ACP + 1.50789e-06 Dimethylbenzimidazole + 1.50789e-06 Cobinamide + 40 Phosphate + Biomass + 40 ADP + 3.15338e-05 Peptidoglycan polymer (n-1 subunits)